One subsystem of bin_011 (David-Lee86/min-com-choc), a genome-scale metabolic model of an organism or community that the file does not name: 4 reactions and 5 genes.

1. RXN-14809
   L-Arabinofuranose ⇌ L-Arabinose  (cytosol)

2. L-Arabinose ketol-isomerase
   β-L-arabinopyranose → L-ribulose  (cytosol)
   Genes: (bin_011_contig21_23824_24897_-) or (bin_011_contig21_24924_25247_-)

3. ATP:L-ribulose 5-phosphotransferase
   L-ribulose + ATP → H+ + L-ribulose 5-phosphate + ADP  (cytosol)
   Genes: bin_011_contig21_28941_30545_-

4. L-ribulose-5-phosphate 4-epimerase
   L-ribulose 5-phosphate ⇌ D-xylulose 5-phosphate  (cytosol)
   Genes: (bin_011_contig21_28778_28930_-) or (bin_011_contig21_28204_28656_-)

Genes: bin_011_contig21_28778_28930_-, bin_011_contig21_28204_28656_-, bin_011_contig21_28941_30545_-, bin_011_contig21_23824_24897_-, bin_011_contig21_24924_25247_-

Subsystem: L-arabinose degradation I